One subsystem of AGORA 1.03 Slackia exigua ATCC 700122, a genome-scale metabolic model of Slackia exigua ATCC 700122: 7 reactions and 3 genes.

- Deoxycytidine + H2O + H+ → Deoxyuridine + Ammonium in the cytosol. Deoxycytidine Deaminase (EC 3.5.4.5), encoded by g.2778.peg.1486.
- dUTP + H2O → dUMP + H+ + Diphosphate in the cytosol. DUTP Diphosphatase (EC 3.6.1.-, 3.6.1.23, 3.6.1.9), encoded by g.2778.peg.582 or g.2778.peg.1267.
- dUMP + H2O → Deoxyuridine + phosphate in the cytosol. 5-Nucleotidase (dUMP) (EC 3.1.3.5, 3.1.3.89), no gene assigned.
- H2O + UMP → phosphate + Uridine in the cytosol. 5-Nucleotidase (UMP) (EC 3.1.3.5), no gene assigned.
- CMP + H2O → Cytidine + phosphate in the cytosol. 5-Nucleotidase (CMP) (EC 3.1.3.5, 3.1.3.91), no gene assigned.
- Cytidine + H2O + H+ → Ammonium + Uridine in the cytosol. Cytidine Deaminase (EC 3.5.4.5), encoded by g.2778.peg.1486.
- dTMP + H2O → phosphate + Thymidine in the cytosol. 5-Nucleotidase (dTMP) (EC 3.1.3.35, 3.1.3.5, 3.1.3.89), no gene assigned.

Subsystem: Pyrimidine catabolism